Fatty Acid Metabolism in an organism or community that the file does not name
Subsystem of GCF_001718795.1 (allons42/eBiota), a genome-scale metabolic model of an organism or community that the file does not name. It holds 12 reactions and 4 genes.
The model file names no subsystems; reactions are grouped by the subsystem or pathway that their identifiers have in BiGG, VMH, KEGG or MetaCyc, so a group may be only a fragment of its pathway.

reaction | equation | compartment | EC | gene rule | PMID
MCD: Malonyl-CoA Decarboxylase cytoplasmic | H+ + Malonyl-CoA => Acetyl-CoA + CO2 | cytosol | 4.1.1.9 | WP_069241383.1 | -
FAS80_L: Fatty acid synthase  n C80   lumped reaction | Acetyl-CoA + 8 H+ + 3 Malonyl-CoA + 6 NADPH => 3 CO2 + 4 CoA + 2 H2O + 6 NADP+ + Octanoate (n-C8:0) | cytosol | 2.3.1.85 | WP_040144508.1 | -
FAS100: Fatty acid synthase  n C100 | 3 H+ + Malonyl-CoA + 2 NADPH + Octanoate (n-C8:0) => CO2 + CoA + Decanoate (n-C10:0) + H2O + 2 NADP+ | cytosol | 2.3.1.85 | WP_040144508.1 | -
FAS120: Fatty acid synthase  n C120 | Decanoate (n-C10:0) + 3 H+ + Malonyl-CoA + 2 NADPH => CO2 + CoA + Dodecanoate (n-C12:0) + H2O + 2 NADP+ | cytosol | 2.3.1.85 | WP_040144508.1 | -
FAS140: Fatty acid synthase  n C140 | Dodecanoate (n-C12:0) + 3 H+ + Malonyl-CoA + 2 NADPH => CO2 + CoA + H2O + 2 NADP+ + Tetradecanoate (n-C14:0) | cytosol | 2.3.1.85 | WP_040144508.1 | -
FAO1: Fatty acid oxidation (tetradecanoate) | ATP + 7 CoA + 6 FAD + 6 H2O + 6 NAD+ + Tetradecanoate (n-C14:0) => 7 Acetyl-CoA + AMP + 6 FADH2 + 6 H+ + 6 NADH + Diphosphate | cytosol | - | WP_040144078.1 | -
FAS160: Fatty acid synthase  n C160 | 3 H+ + Malonyl-CoA + 2 NADPH + Tetradecanoate (n-C14:0) => CO2 + CoA + H2O + Hexadecanoate (n-C16:0) + 2 NADP+ | cytosol | 2.3.1.85 | WP_040144508.1 | -
FAO2: Fatty acid oxidation (n-C16:0) | ATP + 8 CoA + 7 FAD + 7 H2O + Hexadecanoate (n-C16:0) + 7 NAD+ => 8 Acetyl-CoA + AMP + 7 FADH2 + 7 H+ + 7 NADH + Diphosphate | cytosol | - | WP_040144078.1 | -
FAS180: Fatty acid synthase  n C180 | 3 H+ + Hexadecanoate (n-C16:0) + Malonyl-CoA + 2 NADPH => CO2 + CoA + H2O + 2 NADP+ + Octadecanoate (n-C18:0) | cytosol | 2.3.1.85 | WP_040144508.1 | -
FAO3: Fatty acid oxidation (octadecanoate) | ATP + 9 CoA + 8 FAD + 8 H2O + 8 NAD+ + Octadecanoate (n-C18:0) => 9 Acetyl-CoA + AMP + 8 FADH2 + 8 H+ + 8 NADH + Diphosphate | cytosol | - | WP_040144078.1 | -
FAS200 | 3 H+ + Malonyl-CoA + 2 NADPH + Octadecanoate (n-C18:0) => CO2 + CoA + H2O + 2 NADP+ + Arachidic acid | cytosol | - | - | -
PLCD | H2O + Phosphatidyl 1D myo inositol => 1,2-Diacyl-sn-glycerol (dihexadecanoyl, n-C16:0) + H+ + 1D-myo-Inositol 1-phosphate | cytosol | - | WP_069241144.1 | -